Lactobacillus rhamnosus strain Lrh29 (Tjmoutinho/Lactobacillus): Histidine metabolism
Organism: Lacticaseibacillus rhamnosus
15 reactions and 15 genes.
The model file names no subsystems; reactions are grouped by the subsystem or pathway that their identifiers have in BiGG, VMH, KEGG or MetaCyc, so a group may be only a fragment of its pathway.

reaction | equation | compartment | EC | gene rule | PMID
rxn02320_c: 5-Amino-2-oxopentanoate:2-oxoglutarate aminotransferase | 2-Oxoglutarate + L-histidinol-phosphate <=> L-Glutamate + imidazole acetol-phosphate | cytosol | 2.6.1.9 | 47715_._141_._peg_._1440 or 47715_._141_._peg_._2963 | -
rxn00375_c: N-Formyl-L-glutamate amidohydrolase | H2O + N-Formyl-L-glutamate <=> L-Glutamate + Formate | cytosol | 3.5.1.68 | 47715_._141_._peg_._3025 | -
rxn01639_c: N-Formimino-L-glutamate formiminohydrolase | L-Glutamate + Formamide => H2O + N-Formimino-L-glutamate | cytosol | 3.5.3.8 | 47715_._141_._peg_._1572 | -
rxn01641_c: 5-Formiminotetrahydrofolate:L-glutamate N-formiminotransferase | L-Glutamate + 5-Formiminotetrahydrofolate <=> Tetrahydrofolate + N-Formimino-L-glutamate | cytosol | 2.1.2.5 | 47715_._141_._peg_._832 | -
rxn00376_c: N-Formyl-L-aspartate amidohydrolase | H2O + N-Formyl-L-aspartate <=> L-Aspartate + Formate | cytosol | 3.5.1.15, 3.5.1.8 | 47715_._141_._peg_._115 | -
rxn00789_c: 1-(5-phospho-D-ribosyl)-ATP:diphosphate phospho-alpha-D-ribosyl-transferase | ATP + PRPP => PPi + H+ + Phosphoribosyl-ATP | cytosol | 2.4.2.17 | 47715_._141_._peg_._1438 | -
rxn02834_c: Phosphoribosyl-ATP pyrophosphohydrolase | H2O + Phosphoribosyl-ATP => PPi + 2 H+ + Phosphoribosyl-AMP | cytosol | 3.6.1.31 | (47715_._141_._peg_._2964 or 47715_._141_._peg_._2965) and 47715_._141_._peg_._2965 | -
rxn02835_c: 1-(5-phospho-D-ribosyl)-AMP 1,6-hydrolase | H2O + Phosphoribosyl-AMP <=> phosphoribosylformiminoaicar-phosphate | cytosol | 3.5.4.19 | (47715_._141_._peg_._2964 or 47715_._141_._peg_._2965) and 47715_._141_._peg_._2965 | -
rxn03175_c: N-(5'-Phospho-D-ribosylformimino)-5-amino-1- (5''-phospho-D-ribosyl)-4-imidazolecarboxamide ketol-isomerase | H+ + phosphoribosylformiminoaicar-phosphate <=> phosphoribulosylformimino-AICAR-phosphate | cytosol | 5.3.1.16 | 47715_._141_._peg_._2967 | -
rxn03135_c: Imidazole-glycerol-3-phosphate synthase | L-Glutamine + phosphoribulosylformimino-AICAR-phosphate => L-Glutamate + 2 H+ + D-erythro-imidazol-glycerol-phosphate + AICAR | cytosol | 2.4.2.-, 4.1.3.-, 4.3.2.10 | 47715_._141_._peg_._2966 | -
rxn02473_c: D-erythro-1-(Imidazol-4-yl)glycerol 3-phosphate hydro-lyase | D-erythro-imidazol-glycerol-phosphate => H2O + imidazole acetol-phosphate | cytosol | 4.2.1.19 | 47715_._141_._peg_._2970 | -
rxn02160_c: L-Histidinol-phosphate phosphohydrolase | H2O + L-histidinol-phosphate => Phosphate + L-Histidinol | cytosol | 3.1.3.15 | 47715_._141_._peg_._1420 | -
rxn02159_c: L-Histidinol:NAD+ oxidoreductase | NAD + L-Histidinol <=> NADH + H+ + L-Histidinal | cytosol | 1.1.1.23 | 47715_._141_._peg_._2971 or 47715_._141_._peg_._2971 | -
rxn00863_c: L-Histidinal:NAD+ oxidoreductase | H2O + NAD + L-Histidinal => NADH + 2 H+ + L-Histidine | cytosol | 1.1.1.23 | 47715_._141_._peg_._2971 or 47715_._141_._peg_._2971 | -
rxn02353_c: beta-Alanyl-N(pai)-methyl-L-histidine hydrolase | H2O + Anserine <=> beta-Alanine + 1-Methylhistidine | cytosol | 3.4.13.20, 3.4.13.5 | 47715_._141_._peg_._768 | -

Genes: 47715_._141_._peg_._1440, 47715_._141_._peg_._2963, 47715_._141_._peg_._1438, 47715_._141_._peg_._1420, 47715_._141_._peg_._2971, 47715_._141_._peg_._3025, 47715_._141_._peg_._2964, 47715_._141_._peg_._2965, 47715_._141_._peg_._768, 47715_._141_._peg_._2967, 47715_._141_._peg_._115, 47715_._141_._peg_._2966, 47715_._141_._peg_._1572, 47715_._141_._peg_._2970, 47715_._141_._peg_._832